One subsystem of Path2Models BMID000000140439, a genome-scale metabolic model of Weeksella virosa (strain ATCC 43766 / DSM 16922 / JCM 21250 / NBRC 16016 / NCTC 11634 / CL345/78): 1 reaction and 3 genes.
The model assigns no subsystems; reactions are grouped by the KEGG pathway of their KEGG reaction, so a group may be only a fragment of its pathway. Arrows are two-way because the pipeline did not curate directions.

1. (1S,2R)-1-C-(indol-3-yl)glycerol 3-phosphate D-glyceraldehyde-3-phosphate-lyase, EC 4.1.2.8, 4.2.1.20
   indole + D-glyceraldehyde 3-phosphate <=> (1S,2R)-1-C-(indol-3-yl)glycerol 3-phosphate(2-)  (intracellular)
   Genes: Weevi_1093 or MetaCyc_GHXX_964_MONOMER or MetaCyc_GHXX_1133_MONOMER
   KEGG R02340

Subsystem: Benzoxazinoid biosynthesis